JB_bin_2_pep (JianfengLiu1/Biohydrogen_GEMs_iMeta): Valine, leucine, and isoleucine metabolism
Organism: an organism or community that the file does not name
16 reactions and 15 genes.
The model file names no subsystems; reactions are grouped by the subsystem or pathway that their identifiers have in BiGG, VMH, KEGG or MetaCyc, so a group may be only a fragment of its pathway.

- H+ + 2 Pyruvate → (S)-2-Acetolactate + CO2 in the cytosol. Acetolactate synthase (EC 2.2.1.6), encoded by JB_bin_2_GM000334 or JB_bin_2_GM000777 or JB_bin_2_GM000837 or JB_bin_2_GM000921 or JB_bin_2_GM001597 or (JB_bin_2_GM000837 and JB_bin_2_GM000921).
- (R)-2,3-Dihydroxy-3-methylbutanoate + NADP+ ⇌ (S)-2-Acetolactate + H+ + NADPH in the cytosol. Ketol-acid reductoisomerase (2,3-dihydroxy-3-methylbutanoate) (EC 1.1.1.383, 1.1.1.86), encoded by JB_bin_2_GM001137.
- (R)-2,3-Dihydroxy-3-methylbutanoate → 3-Methyl-2-oxobutanoate + H2O in the cytosol. Dihydroxy-acid dehydratase (2,3-dihydroxy-3-methylbutanoate) (EC 4.2.1.9), encoded by JB_bin_2_GM001136.
- 3-Methyl-2-oxobutanoate + Acetyl-CoA + H2O → 3-Carboxy-3-hydroxy-4-methylpentanoate + CoA + H+ in the cytosol. 2-isopropylmalate synthase (EC 2.3.3.13), encoded by JB_bin_2_GM000300 or JB_bin_2_GM001596.
- 2-Isopropylmaleate + H2O ⇌ 3-Carboxy-3-hydroxy-4-methylpentanoate in the cytosol. 2-isopropylmalate hydratase (EC 4.2.1.33), encoded by JB_bin_2_GM001587 and JB_bin_2_GM001595.
- 2-Oxoglutarate + L-Valine ⇌ 3-Methyl-2-oxobutanoate + L-Glutamate in the cytosol. Valine transaminase (EC 2.6.1.42, 2.6.1.6), encoded by JB_bin_2_GM000409.
- 2-Oxoglutarate + L-Isoleucine ⇌ (S)-3-Methyl-2-oxopentanoate + L-Glutamate in the cytosol. Isoleucine transaminase (EC 2.6.1.42), encoded by JB_bin_2_GM000409.
- 2-Oxoglutarate + L-Leucine ⇌ 4-Methyl-2-oxopentanoate + L-Glutamate in the cytosol. Leucine transaminase (EC 2.6.1.42, 2.6.1.6, 2.6.1.67), encoded by JB_bin_2_GM000409.
- 3-Carboxy-2-hydroxy-4-methylpentanoate + NAD+ → 3-Carboxy-4-methyl-2-oxopentanoate + H+ + NADH in the cytosol. 3-isopropylmalate dehydrogenase (EC 1.1.1.85), encoded by JB_bin_2_GM000522 or JB_bin_2_GM000654.
- 3-Carboxy-4-methyl-2-oxopentanoate + H+ → 4-Methyl-2-oxopentanoate + CO2 in the cytosol. 2-Oxo-4-methyl-3-carboxypentanoate decarboxylation (EC 1.1.1.85), encoded by JB_bin_2_GM000522 or JB_bin_2_GM000654 (can also be spontaneous).
- 3-Carboxy-2-hydroxy-4-methylpentanoate ⇌ 2-Isopropylmaleate + H2O in the cytosol. 3-isopropylmalate dehydratase (EC 4.2.1.33), encoded by JB_bin_2_GM001587 and JB_bin_2_GM001595.
- L-Threonine → 2-Oxobutanoate + Ammonium in the cytosol. L-threonine deaminase (EC 4.3.1.19), encoded by JB_bin_2_GM000777 or JB_bin_2_GM001135.
- 2-Oxobutanoate + H+ + Pyruvate → (S)-2-Aceto-2-hydroxybutanoate + CO2 in the cytosol. 2-aceto-2-hydroxybutanoate synthase (EC 2.2.1.6), encoded by JB_bin_2_GM000334 or JB_bin_2_GM000777 or JB_bin_2_GM000837 or JB_bin_2_GM000921 or JB_bin_2_GM001597 or (JB_bin_2_GM000777 and JB_bin_2_GM001597) or (JB_bin_2_GM000837 and JB_bin_2_GM000921) or (JB_bin_2_GM000837 and JB_bin_2_GM001597).
- (S)-2-Aceto-2-hydroxybutanoate + H+ + NADPH ⇌ (R)-2,3-Dihydroxy-3-methylpentanoate + NADP+ in the cytosol. Ketol-acid reductoisomerase (2-Acetolactate) (EC 1.1.1.86), encoded by JB_bin_2_GM001137.
- (R)-2,3-Dihydroxy-3-methylpentanoate → (S)-3-Methyl-2-oxopentanoate + H2O in the cytosol. Dihydroxy-acid dehydratase (2,3-dihydroxy-3-methylpentanoate) (EC 4.2.1.9), encoded by JB_bin_2_GM001136.
- 2-Oxobutanoate + Hydroxy ethyl Thiamin diphosphate → (S)-2-Aceto-2-hydroxybutanoate + Thiamine diphosphate in the cytosol. Isoleucine biosynthesi step i, encoded by JB_bin_2_GM000777 or JB_bin_2_GM001597.